The Consensus Genome-Scale Metabolic Model of Yeast (hongzhonglu/digital_cell_course): Citrate cycle (TCA cycle)
Organism: Saccharomyces cerevisiae S288C
18 reactions and 24 genes.

- citrate <=> cis-aconitate + H2O in the cytoplasm. citrate to cis-aconitate(3-), cytoplasmic (EC 4.2.1.3), encoded by ACO1 [YLR304C]. PMID 15975908. KEGG R01325; MetaNetX MNXR95386.
- cis-aconitate + H2O <=> isocitrate in the cytoplasm. cis-aconitate(3-) to isocitrate (EC 4.2.1.3), encoded by ACO1 [YLR304C]. PMID 15975908. KEGG R01900; MetaNetX MNXR95387.
- fumarate + H2O <=> (S)-malate in the cytoplasm. fumarase, cytoplasmic (EC 4.2.1.2), encoded by FUM1 [YPL262W]. PMID 11585823, 20231875. KEGG R01082; MetaNetX MNXR99705.
- (S)-malate + NAD <=> H+ + NADH + oxaloacetate in the cytoplasm. malate dehydrogenase, cytoplasmic (EC 1.1.1.37), encoded by MDH2 [YOL126C]. PMID 11914276. KEGG R00342; MetaNetX MNXR101439.
- (S)-malate + NAD <=> H+ + NADH + oxaloacetate in the peroxisome. malate dehydrogenase, peroxisomal (EC 1.1.1.37), encoded by MDH3 [YDL078C]. PMID 9175438. KEGG R00342; MetaNetX MNXR101439.
- acetyl-CoA + H2O + oxaloacetate => citrate + coenzyme A + H+ in the peroxisome. citrate synthase, peroxisomal (EC 2.3.3.16), encoded by CIT2 [YCR005C]. PMID 10587442. KEGG R00351; MetaNetX MNXR96920.
- cis-aconitate + H2O <=> isocitrate in the mitochondrion. cis-aconitate(3-) to isocitrate (EC 4.2.1.3), encoded by ACO1 [YLR304C]. PMID 21623372. KEGG R01900; MetaNetX MNXR95387.
- isocitrate + NAD => 2-oxoglutarate + carbon dioxide + NADH in the mitochondrion. isocitrate dehydrogenase (NAD+) (EC 1.1.1.41), encoded by IDH1 [YNL037C] and IDH2 [YOR136W]. PMID 1644826. KEGG R00709; MetaNetX MNXR100782.
- 2-oxoglutarate + H+ + lipoamide => carbon dioxide + S(8)-succinyldihydrolipoamide in the mitochondrion. oxoglutarate dehydrogenase (lipoamide) (EC 1.2.4.2, 1.8.1.4, 2.3.1.61), encoded by (KGD2 [YDR148C] and LPD1 [YFL018C] and KGD1 [YIL125W] and KGD4 [YFR049W]) or (KGD2 [YDR148C] and LPD1 [YFL018C] and KGD1 [YIL125W]). PMID 10224250. KEGG R01700; MetaNetX MNXR95657.
- coenzyme A + S(8)-succinyldihydrolipoamide => dihydrolipoamide + succinyl-CoA in the mitochondrion. oxoglutarate dehydrogenase (dihydrolipoamide S-succinyltransferase) (EC 1.2.4.2, 1.8.1.4, 2.3.1.61), encoded by (KGD2 [YDR148C] and LPD1 [YFL018C] and KGD1 [YIL125W] and KGD4 [YFR049W]) or (KGD2 [YDR148C] and LPD1 [YFL018C] and KGD1 [YIL125W]). PMID 2178788. KEGG R02570; MetaNetX MNXR95656.
- ADP + phosphate + succinyl-CoA => ATP + coenzyme A + succinate in the mitochondrion. succinate-CoA ligase (ADP-forming) (EC 6.2.1.5), encoded by LSC2 [YGR244C] and LSC1 [YOR142W]. PMID 9874242. KEGG R00405; MetaNetX MNXR104635.
- FADH2 + fumarate <=> FAD + H+ + succinate in the mitochondrion. fumarate reductase (EC 1.3.1.6), encoded by FRD1 [YEL047C]. PMID 22672422, 8946166, 9587404. KEGG R00408; MetaNetX MNXR99636. model.S(606,350) curated (PR #222)
- succinate + ubiquinone-6 <=> fumarate + ubiquinol-6 in the mitochondrion. succinate dehydrogenase (ubiquinone-6) (EC 1.3.5.1), encoded by (SDH4 [YDR178W] and SDH9 [YJL045W] and SDH3 [YKL141W] and SDH2 [YLL041C]) or (SDH4 [YDR178W] and SDH3 [YKL141W] and SDH1 [YKL148C] and SDH2 [YLL041C]) or (SHH4 [YLR164W] and SDH9 [YJL045W] and SDH3 [YKL141W] and SDH2 [YLL041C]). PMID 9929002. MetaNetX MNXR104627.
- fumarate + H2O <=> (S)-malate in the mitochondrion. fumarase (EC 4.2.1.2), encoded by FUM1 [YPL262W]. PMID 9627400. KEGG R01082; MetaNetX MNXR99705.
- (S)-malate + NAD <=> H+ + NADH + oxaloacetate in the mitochondrion. malate dehydrogenase (EC 1.1.1.37), encoded by MDH1 [YKL085W]. PMID 9175438. KEGG R00342; MetaNetX MNXR101439.
- acetyl-CoA + H2O + oxaloacetate => citrate + coenzyme A + H+ in the mitochondrion. citrate synthase (EC 2.3.3.1), encoded by CIT1 [YNR001C] or CIT3 [YPR001W]. PMID 9140965. KEGG R00351; MetaNetX MNXR96920.
- citrate <=> cis-aconitate + H2O in the mitochondrion. citrate to cis-aconitate(3-) (EC 4.2.1.3), encoded by ACO1 [YLR304C]. PMID 21623372. KEGG R01325; MetaNetX MNXR95386.
- isocitrate + NADP(+) => 2-oxoglutarate + carbon dioxide + NADPH in the mitochondrion. isocitrate dehydrogenase (EC 1.1.1.42), encoded by IDP1 [YDL066W]. PMID 1989987, 8099357. KEGG R00267; MetaNetX MNXR100781.